Biosynthesis of secondary metabolites - Aggregatibacter sp. oral taxon 513 (part 2 of 2)
KEGG pathway agj01110
Organism: Aggregatibacter sp. oral taxon 513 (Prokaryotes > Bacteria > other Gammaproteobacteria > Aggregatibacter)
Genes are placed on KEGG's reference pathway by orthology. The organism may not use every step.

Further reactions:
  L-Arogenate <=> L-Phenylalanine. L-Arogenate <=> L-Phenylalanine + H2O + CO2 (R00691, EC 4.2.1.51). Catalysed by chorismate mutase / prephenate dehydratase: J5A60_02505.
  L-Glutamate + L-Cysteine => gamma-L-Glutamyl-L-cysteine. ATP + L-Glutamate + L-Cysteine <=> ADP + Orthophosphate + gamma-L-Glutamyl-L-cysteine (R00894, EC 6.3.2.2). Catalysed by glutamate---cysteine ligase: gshAB (J5A60_06855).
  trans,trans-Farnesyl diphosphate <=> di-trans,poly-cis-Undecaprenyl diphosphate. trans,trans-Farnesyl diphosphate + 8 Isopentenyl diphosphate <=> di-trans,poly-cis-Undecaprenyl diphosphate + 8 Diphosphate (R06447, EC 2.5.1.31). Catalysed by undecaprenyl diphosphate synthase: uppS (J5A60_01470).
  trans,trans-Farnesyl diphosphate <=> all-trans-Octaprenyl diphosphate. trans,trans-Farnesyl diphosphate + 5 Isopentenyl diphosphate <=> all-trans-Octaprenyl diphosphate + 5 Diphosphate (R09248, EC 2.5.1.90). Catalysed by octaprenyl-diphosphate synthase: ispB (J5A60_06660).
  Acyl-carrier protein + Malonyl-CoA <=> Malonyl-[acyl-carrier protein]. Malonyl-CoA + Acyl-carrier protein <=> CoA + Malonyl-[acyl-carrier protein] (R01626, EC 2.3.1.39). Catalysed by [acyl-carrier-protein] S-malonyltransferase: fabD (J5A60_01660).
  Acetyl-CoA <=> Malonyl-CoA. ATP + Acetyl-CoA + HCO3- <=> ADP + Orthophosphate + Malonyl-CoA (R00742, EC 6.4.1.2). Catalysed by acetyl-CoA carboxylase, biotin carboxylase subunit: accC (J5A60_01890); acetyl-CoA carboxylase carboxyl transferase subunit alpha: accA (J5A60_05770); acetyl-CoA carboxylase carboxyl transferase subunit beta: accD (J5A60_04360); acetyl-CoA carboxylase biotin carboxyl carrier protein: J5A60_01885.
  Acetaldehyde <=> Acetate. Acetaldehyde + NAD+ + H2O <=> Acetate + NADH + H+ (R00710, EC 1.2.1.3). Catalysed by aldehyde dehydrogenase (NAD+): J5A60_04960.
  Malonyl-CoA <=> Dodecanoyl-[acyl-carrier protein]. Malonyl-CoA + Acetyl-CoA <=> Dodecanoyl-[acyl-carrier protein] (R11671). Catalysed by 3-oxoacyl-[acyl-carrier protein] reductase: fabG (J5A60_00980), fabG (J5A60_01665); enoyl-[acyl-carrier protein] reductase I: J5A60_06175, J5A60_06205; [acyl-carrier-protein] S-malonyltransferase: fabD.
  L-Aspartate <=> Oxaloacetate. L-Aspartate + 2-Oxoglutarate <=> Oxaloacetate + L-Glutamate (R00355, EC 2.6.1.1). Catalysed by aspartate aminotransferase: J5A60_04715.
  Oxaloacetate <=> Phosphoenolpyruvate. ATP + Oxaloacetate <=> ADP + Phosphoenolpyruvate + CO2 (R00341, EC 4.1.1.49). Catalysed by phosphoenolpyruvate carboxykinase (ATP): pckA (J5A60_07700).
  Pyruvate <=> Phosphoenolpyruvate. ATP + Pyruvate <=> ADP + Phosphoenolpyruvate (R00200, EC 2.7.1.40). Catalysed by pyruvate kinase: pyk (J5A60_04895).
  Pyruvate <=> Acetyl-CoA. Pyruvate + CoA + NAD+ <=> Acetyl-CoA + CO2 + NADH + H+ (R00209, EC 1.2.1.104). Catalysed by pyruvate dehydrogenase E1 component: aceE (J5A60_04025); dihydrolipoyl dehydrogenase: lpdA; pyruvate dehydrogenase E2 component (dihydrolipoyllysine-residue acetyltransferase): aceF (J5A60_04030).
  L-Tyrosine <=> 3-(4-Hydroxyphenyl)pyruvate. L-Tyrosine + 2-Oxoglutarate <=> 3-(4-Hydroxyphenyl)pyruvate + L-Glutamate (R00734, EC 2.6.1.1, 2.6.1.9). Catalysed by aspartate aminotransferase: J5A60_04715; histidinol-phosphate aminotransferase: J5A60_06320.
  Dimethylallyl diphosphate <=> tRNA containing 6-isopentenyladenosine. Dimethylallyl diphosphate + tRNA adenine <=> Diphosphate + tRNA containing 6-isopentenyladenosine (R01122, EC 2.5.1.75). Catalysed by tRNA dimethylallyltransferase: miaA (J5A60_03540).
  Dimethylallyl diphosphate <=> 1-Hydroxy-2-methyl-2-butenyl 4-diphosphate. Dimethylallyl diphosphate + 2 Oxidized ferredoxin + H2O <=> 1-Hydroxy-2-methyl-2-butenyl 4-diphosphate + 2 Reduced ferredoxin + 2 H+ (R08210, EC 1.17.7.4). Catalysed by 4-hydroxy-3-methylbut-2-en-1-yl diphosphate reductase: ispH.
  Menaquinone <=> Menaquinol. Menaquinone + H+ + NADH <=> Menaquinol + NAD+ (R02964, EC 1.6.5.2). Catalysed by NAD(P)H dehydrogenase (quinone): J5A60_05520; NAD(P)H dehydrogenase (quinone): J5A60_00265.
  Phylloquinol <=> Phylloquinone. Phylloquinone + NADH + H+ <=> Phylloquinol + NAD+ (R03816, EC 1.6.5.2). Catalysed by NAD(P)H dehydrogenase (quinone): J5A60_05520; NAD(P)H dehydrogenase (quinone): J5A60_00265.
  L-Valine <=> 3-Methyl-2-oxobutanoic acid. L-Valine + Pyruvate <=> 3-Methyl-2-oxobutanoic acid + L-Alanine (R01215, EC 2.6.1.66). Catalysed by alanine-synthesizing transaminase: J5A60_01980.
  2-Oxoglutarate <=> Succinyl-CoA. 2-Oxoglutarate + CoA + NAD+ <=> Succinyl-CoA + CO2 + NADH + H+ (R08549, EC 1.2.1.105). Catalysed by 2-oxoglutarate dehydrogenase E1 component: sucA (J5A60_03110); dihydrolipoyl dehydrogenase: lpdA; 2-oxoglutarate dehydrogenase E2 component (dihydrolipoamide succinyltransferase): odhB (J5A60_03115).
  L-Glutamate <=> L-Glutamyl 5-phosphate. ATP + L-Glutamate <=> ADP + L-Glutamyl 5-phosphate (R00239, EC 2.7.2.11). Catalysed by glutamate 5-kinase: proB (J5A60_01545).
  Uroporphyrinogen I <=> Coproporphyrinogen I. Uroporphyrinogen I <=> Coproporphyrinogen I + 4 CO2 (R04972, EC 4.1.1.37). Catalysed by uroporphyrinogen decarboxylase: hemE.
  3-Phospho-D-glycerate <=> 3-Phospho-D-glyceroyl phosphate. ATP + 3-Phospho-D-glycerate <=> ADP + 3-Phospho-D-glyceroyl phosphate (R01512, EC 2.7.2.3). Catalysed by phosphoglycerate kinase: pgk (J5A60_01085).
  3-Phospho-D-glycerate <=> 3-Phosphonooxypyruvate. 3-Phospho-D-glycerate + NAD+ <=> 3-Phosphonooxypyruvate + NADH + H+ (R01513, EC 1.1.1.95). Catalysed by D-3-phosphoglycerate dehydrogenase / 2-oxoglutarate reductase: serA (J5A60_07310).
  L-Serine <=> Pyruvate. L-Serine <=> Pyruvate + Ammonia (R00220, EC 4.3.1.19). Catalysed by threonine dehydratase: ilvA (J5A60_01035).
  L-Serine <=> O-Phospho-L-serine. O-Phospho-L-serine + H2O <=> L-Serine + Orthophosphate (R00582, EC 3.1.3.3). Catalysed by phosphoserine phosphatase: serB (J5A60_07455).
  O-Phospho-L-serine <=> 3-Phosphonooxypyruvate. O-Phospho-L-serine + 2-Oxoglutarate <=> 3-Phosphonooxypyruvate + L-Glutamate (R04173, EC 2.6.1.52). Catalysed by phosphoserine aminotransferase: serC (J5A60_06315).
  L-Cystathionine <=> L-Homocysteine. L-Cystathionine + H2O <=> L-Homocysteine + Ammonia + Pyruvate (R01286, EC 4.4.1.13). Catalysed by cysteine-S-conjugate beta-lyase: metC (J5A60_03760).
  L-Homocysteine <=> L-Methionine. 5-Methyltetrahydrofolate + L-Homocysteine <=> Tetrahydrofolate + L-Methionine (R00946, EC 2.1.1.13). Catalysed by 5-methyltetrahydrofolate--homocysteine methyltransferase: metH (J5A60_05265).
  2-(2'-Methylthio)ethylmalic acid <=> 3-(2'-Methylthio)ethylmalic acid (R08620, EC 4.2.1.170). Catalysed by 3-isopropylmalate/(R)-2-methylmalate dehydratase large subunit: leuC.
  2-Oxo-5-methylthiopentanoic acid <=> Homomethionine. 2-Oxo-5-methylthiopentanoic acid + L-Amino acid <=> Homomethionine + 2-Oxo acid (R08622, EC 2.6.1.-). Catalysed by branched-chain amino acid aminotransferase: J5A60_05405.
  L-Homocysteine <=> L-Methionine. 5-Methyltetrahydropteroyltri-L-glutamate + L-Homocysteine <=> Tetrahydropteroyltri-L-glutamate + L-Methionine (R04405, EC 2.1.1.14). Catalysed by 5-methyltetrahydropteroyltriglutamate--homocysteine methyltransferase: metE (J5A60_03215).
  2-Phospho-D-glycerate <=> Phosphoenolpyruvate. 2-Phospho-D-glycerate <=> Phosphoenolpyruvate + H2O (R00658, EC 4.2.1.11). Catalysed by enolase 1/2/3: eno (J5A60_08230).
  2-Phospho-D-glycerate <=> 3-Phospho-D-glycerate (R01518, EC 5.4.2.11). Catalysed by 2,3-bisphosphoglycerate-dependent phosphoglycerate mutase: J5A60_00440.
  Ammonia <=> Carbamoyl phosphate. ATP + Ammonia + HCO3- <=> ADP + Carbamoyl phosphate + H2O (R00150, EC 2.7.2.2). Catalysed by carbamate kinase: arcC (J5A60_00690).
  L-Proline <=> (S)-1-Pyrroline-5-carboxylate. L-Proline + NAD+ <=> (S)-1-Pyrroline-5-carboxylate + NADH + H+ (R01248, EC 1.5.1.2). Catalysed by pyrroline-5-carboxylate reductase: J5A60_02135.
  L-Proline <=> (S)-1-Pyrroline-5-carboxylate. L-Proline + NADP+ <=> (S)-1-Pyrroline-5-carboxylate + NADPH + H+ (R01251, EC 1.5.1.2). Catalysed by pyrroline-5-carboxylate reductase: J5A60_02135.
  L-Proline <=> (S)-1-Pyrroline-5-carboxylate. L-Proline + Quinone <=> (S)-1-Pyrroline-5-carboxylate + Hydroquinone (R01253, EC 1.5.5.2). Catalysed by RHH-type transcriptional regulator, proline utilization regulon repressor / proline dehydrogenase / delta 1-pyrroline-5-carboxylate dehydrogenase: putA (J5A60_02560).
  ATP + Glycerol <=> ADP + sn-Glycerol 3-phosphate (R00847, EC 2.7.1.30). Catalysed by glycerol kinase: glpK (J5A60_04285).
  Links D-Glyceraldehyde and D-Glycerate. D-Glyceraldehyde + NAD+ + H2O <=> D-Glycerate + NADH + H+ (R01752, EC 1.2.1.3). Catalysed by aldehyde dehydrogenase (NAD+): J5A60_04960.
  CDP-diacylglycerol <=> Phosphatidylserine. CDP-diacylglycerol + L-Serine <=> CMP + Phosphatidylserine (R01800, EC 2.7.8.8). Catalysed by CDP-diacylglycerol---serine O-phosphatidyltransferase: pssA (J5A60_01105).
  Phosphatidylserine <=> Phosphatidylethanolamine. Phosphatidylserine <=> Phosphatidylethanolamine + CO2 (R02055, EC 4.1.1.65). Catalysed by phosphatidylserine decarboxylase: psd (J5A60_01610), psd (J5A60_06220).
  Phosphatidate <=> CDP-diacylglycerol. CTP + Phosphatidate <=> Diphosphate + CDP-diacylglycerol (R01799, EC 2.7.7.41). Catalysed by phosphatidate cytidylyltransferase: J5A60_01475, J5A60_01535.
  Phosphatidate <=> 1-Acyl-sn-glycerol 3-phosphate. Phosphatidate + CoA <=> 1-Acyl-sn-glycerol 3-phosphate + Acyl-CoA (R02241, EC 2.3.1.51). Catalysed by 1-acyl-sn-glycerol-3-phosphate acyltransferase: J5A60_07165.
  1,2-Diacyl-sn-glycerol <=> Phosphatidate. ATP + 1,2-Diacyl-sn-glycerol <=> ADP + Phosphatidate (R02240, EC 2.7.1.107). Catalysed by diacylglycerol kinase (ATP): J5A60_07925.
  ADP <=> ATP. ATP + NDP <=> ADP + Nucleoside triphosphate (R00331, EC 2.7.4.6). Catalysed by nucleoside-diphosphate kinase: ndk (J5A60_02785).
  L-Glutamate 5-semialdehyde <=> L-Glutamyl 5-phosphate. L-Glutamate 5-semialdehyde + Orthophosphate + NADP+ <=> L-Glutamyl 5-phosphate + NADPH + H+ (R03313, EC 1.2.1.41). Catalysed by glutamate-5-semialdehyde dehydrogenase: proA (J5A60_06770).
  sn-Glycerol 3-phosphate <=> Glycerone phosphate. sn-Glycerol 3-phosphate + NAD+ <=> Glycerone phosphate + NADH + H+ (R00842, EC 1.1.1.94). Catalysed by glycerol-3-phosphate dehydrogenase (NAD(P)+): gpsA (J5A60_00025).
  sn-Glycerol 3-phosphate <=> Glycerone phosphate. sn-Glycerol 3-phosphate + NADP+ <=> Glycerone phosphate + NADPH + H+ (R00844, EC 1.1.1.94). Catalysed by glycerol-3-phosphate dehydrogenase (NAD(P)+): gpsA.
  sn-Glycerol 3-phosphate <=> Glycerone phosphate. sn-Glycerol 3-phosphate + FAD <=> Glycerone phosphate + FADH2 (R00848, EC 1.1.5.3). Catalysed by glycerol-3-phosphate dehydrogenase: J5A60_04295.
  sn-Glycerol 3-phosphate <=> 1-Acyl-sn-glycerol 3-phosphate. sn-Glycerol 3-phosphate + Acyl-CoA <=> 1-Acyl-sn-glycerol 3-phosphate + CoA (R00851, EC 2.3.1.15). Catalysed by glycerol-3-phosphate O-acyltransferase: plsB (J5A60_01370).
  sn-Glycerol 3-phosphate <=> 1-Acyl-sn-glycerol 3-phosphate. Acyl phosphate + sn-Glycerol 3-phosphate <=> 1-Acyl-sn-glycerol 3-phosphate + Orthophosphate (R12241, EC 2.3.1.275). Catalysed by acyl phosphate:glycerol-3-phosphate acyltransferase: plsY (J5A60_02015).
  D-Ribulose 5-phosphate <=> D-Xylulose 5-phosphate (R01529, EC 5.1.3.1). Catalysed by ribulose-phosphate 3-epimerase: rpe (J5A60_09120).
  D-Fructose 6-phosphate <=> D-Fructose 1,6-bisphosphate. ATP + D-Fructose 6-phosphate <=> ADP + D-Fructose 1,6-bisphosphate (R00756, EC 2.7.1.11). Catalysed by 6-phosphofructokinase 1: pfkA (J5A60_07115).
  D-Fructose 1,6-bisphosphate <=> Glycerone phosphate + D-Glyceraldehyde 3-phosphate (R01068, EC 4.1.2.13). Catalysed by fructose-bisphosphate aldolase, class II: fbaA (J5A60_01080).
  D-Glyceraldehyde 3-phosphate <=> Glycerone phosphate (R01015, EC 5.3.1.1). Catalysed by triosephosphate isomerase (TIM): tpiA (J5A60_01865).
  D-Glyceraldehyde 3-phosphate <=> 3-Phospho-D-glyceroyl phosphate. D-Glyceraldehyde 3-phosphate + Orthophosphate + NAD+ <=> 3-Phospho-D-glyceroyl phosphate + NADH + H+ (R01061, EC 1.2.1.12). Catalysed by glyceraldehyde 3-phosphate dehydrogenase (phosphorylating): gap (J5A60_02325).
  D-Glyceraldehyde 3-phosphate + D-Fructose 6-phosphate <=> D-Erythrose 4-phosphate + D-Xylulose 5-phosphate. D-Fructose 6-phosphate + D-Glyceraldehyde 3-phosphate <=> D-Erythrose 4-phosphate + D-Xylulose 5-phosphate (R01067, EC 2.2.1.1). Catalysed by transketolase: tkt (J5A60_08515).
  D-Glyceraldehyde 3-phosphate + Sedoheptulose 7-phosphate <=> D-Xylulose 5-phosphate + D-Ribose 5-phosphate. Sedoheptulose 7-phosphate + D-Glyceraldehyde 3-phosphate <=> D-Ribose 5-phosphate + D-Xylulose 5-phosphate (R01641, EC 2.2.1.1). Catalysed by transketolase: tkt.
  D-Ribose 5-phosphate <=> 5-Phospho-alpha-D-ribose 1-diphosphate. ATP + D-Ribose 5-phosphate <=> AMP + 5-Phospho-alpha-D-ribose 1-diphosphate (R01049, EC 2.7.6.1). Catalysed by ribose-phosphate pyrophosphokinase: J5A60_02960.
  D-Ribose 5-phosphate <=> D-Ribulose 5-phosphate (R01056, EC 5.3.1.6). Catalysed by ribose 5-phosphate isomerase A: rpiA (J5A60_07305).
  D-Glyceraldehyde 3-phosphate + Sedoheptulose 7-phosphate <=> D-Erythrose 4-phosphate + D-Fructose 6-phosphate. Sedoheptulose 7-phosphate + D-Glyceraldehyde 3-phosphate <=> D-Erythrose 4-phosphate + D-Fructose 6-phosphate (R08575, EC 2.2.1.2). Catalysed by transaldolase: tal (J5A60_08520).
  D-Fructose 6-phosphate <=> D-Fructose 1,6-bisphosphate. D-Fructose 1,6-bisphosphate + H2O <=> D-Fructose 6-phosphate + Orthophosphate (R00762, EC 3.1.3.11). Catalysed by fructose-1,6-bisphosphatase II: glpX (J5A60_00015); fructose-1,6-bisphosphatase I: fbp (J5A60_06750).
  2-Oxoadipate <=> Glutaryl-CoA. 2-Oxoadipate + CoA + NAD+ <=> Glutaryl-CoA + CO2 + NADH + H+ (R01933, EC 1.2.1.-). Catalysed by dihydrolipoyl dehydrogenase: lpdA; 2-oxoglutarate dehydrogenase E2 component (dihydrolipoamide succinyltransferase): odhB.
  Indole <=> L-Tryptophan. L-Serine + Indole <=> L-Tryptophan + H2O (R00674, EC 4.2.1.20). Catalysed by tryptophan synthase alpha chain: trpA; tryptophan synthase beta chain: trpB.
  Prephenate <=> 3-(4-Hydroxyphenyl)pyruvate. Prephenate + NAD+ <=> 3-(4-Hydroxyphenyl)pyruvate + CO2 + NADH + H+ (R01728, EC 1.3.1.12). Catalysed by chorismate mutase / prephenate dehydrogenase: tyrA.
  (S)-Malate <=> Fumarate. (S)-Malate <=> Fumarate + H2O (R01082, EC 4.2.1.2). Catalysed by fumarate hydratase, class II: fumC (J5A60_06275).
  alpha-D-Glucose 6-phosphate <=> beta-D-Glucose 6-phosphate (R02739, EC 5.1.3.15, 5.3.1.9). Catalysed by glucose-6-phosphate 1-epimerase: J5A60_03705; glucose-6-phosphate isomerase: pgi (J5A60_05230).
  beta-D-Glucose 6-phosphate <=> D-Glucono-1,5-lactone 6-phosphate. beta-D-Glucose 6-phosphate + NADP+ <=> D-Glucono-1,5-lactone 6-phosphate + NADPH + H+ (R02736, EC 1.1.1.363, 1.1.1.49). Catalysed by glucose-6-phosphate 1-dehydrogenase: J5A60_00380.
  D-Glucono-1,5-lactone 6-phosphate <=> 6-Phospho-D-gluconate. D-Glucono-1,5-lactone 6-phosphate + H2O <=> 6-Phospho-D-gluconate (R02035, EC 3.1.1.31). Catalysed by 6-phosphogluconolactonase: pgl (J5A60_00385).
  6-Phospho-D-gluconate <=> D-Ribulose 5-phosphate. 6-Phospho-D-gluconate + NADP+ <=> D-Ribulose 5-phosphate + CO2 + NADPH + H+ (R01528, EC 1.1.1.44). Catalysed by 6-phosphogluconate dehydrogenase: gnd (J5A60_00405).
  6-Phospho-D-gluconate <=> D-Ribulose 5-phosphate. 6-Phospho-D-gluconate + NAD+ <=> D-Ribulose 5-phosphate + CO2 + NADH + H+ (R10221, EC 1.1.1.343). Catalysed by 6-phosphogluconate dehydrogenase: gnd.
  beta-D-Glucose 6-phosphate <=> D-Glucono-1,5-lactone 6-phosphate. beta-D-Glucose 6-phosphate + NAD+ <=> D-Glucono-1,5-lactone 6-phosphate + NADH + H+ (R10907, EC 1.1.1.363). Catalysed by glucose-6-phosphate 1-dehydrogenase: J5A60_00380.
  alpha-D-Glucose 6-phosphate <=> beta-D-Fructose 6-phosphate (R02740, EC 5.3.1.9). Catalysed by glucose-6-phosphate isomerase: pgi.
  alpha-D-Glucose 6-phosphate <=> D-Fructose 6-phosphate (R13199, EC 5.3.1.9). Catalysed by glucose-6-phosphate isomerase: pgi.
  D-Gluconic acid <=> 6-Phospho-D-gluconate. ATP + D-Gluconic acid <=> ADP + 6-Phospho-D-gluconate (R01737, EC 2.7.1.12). Catalysed by gluconokinase: J5A60_05320.
  D-Glucose 6-phosphate <=> D-Fructose 6-phosphate (R00771, EC 5.3.1.9). Catalysed by glucose-6-phosphate isomerase: pgi.
  1D-myo-Inositol 3-phosphate <=> myo-Inositol. 1D-myo-Inositol 3-phosphate + H2O <=> myo-Inositol + Orthophosphate (R01187, EC 3.1.3.25). Catalysed by myo-inositol-1(or 4)-monophosphatase: suhB (J5A60_02845).
  Starch <=> D-Glucose 1-phosphate. Starch + Orthophosphate <=> Amylose + D-Glucose 1-phosphate (R02111, EC 2.4.1.1). Catalysed by glycogen phosphorylase: malQ (J5A60_03205), J5A60_04590; 4-alpha-glucanotransferase: malQ (J5A60_04565).
  L-Homoserine <=> O-Succinyl-L-homoserine. Succinyl-CoA + L-Homoserine <=> CoA + O-Succinyl-L-homoserine (R01777, EC 2.3.1.46). Catalysed by homoserine O-acetyltransferase/O-succinyltransferase: J5A60_05120.
  O-Succinyl-L-homoserine <=> Succinate + L-Cystathionine. O-Succinyl-L-homoserine + L-Cysteine <=> L-Cystathionine + Succinate (R03260, EC 2.5.1.48). Catalysed by cystathionine gamma-synthase: J5A60_06795.
  Succinate <=> Succinyl-CoA. ATP + Succinate + CoA <=> ADP + Orthophosphate + Succinyl-CoA (R00405, EC 6.2.1.5). Catalysed by succinyl-CoA synthetase alpha subunit: sucD (J5A60_03125); succinyl-CoA synthetase beta subunit: sucC (J5A60_03120).
  Succinate <=> Fumarate. Quinone + Succinate <=> Hydroquinone + Fumarate (R02164, EC 1.3.5.1). Catalysed by succinate dehydrogenase flavoprotein subunit: frdA (J5A60_02580); succinate dehydrogenase iron-sulfur subunit: J5A60_02575; succinate dehydrogenase subunit C: frdC (J5A60_02570); succinate dehydrogenase subunit D: frdD (J5A60_02565).
  L-Threonine <=> 2-Oxobutanoate. L-Threonine <=> 2-Oxobutanoate + Ammonia (R00996, EC 4.3.1.19). Catalysed by threonine dehydratase: ilvA.
  Fe-coproporphyrin III <=> Coproporphyrin III. Fe-coproporphyrin III + 2 H+ <=> Coproporphyrin III + Fe2+ (R11329, EC 4.99.1.9). Catalysed by protoporphyrin/coproporphyrin ferrochelatase: hemH.
  Aminofructose 6-phosphate <=> Iminoerythrose 4-phosphate. Aminofructose 6-phosphate + D-Ribose 5-phosphate <=> Iminoerythrose 4-phosphate + Sedoheptulose 7-phosphate (R06590, EC 2.2.1.1). Catalysed by transketolase: tkt.
  AMP <=> ADP. ATP + AMP <=> 2 ADP (R00127, EC 2.7.4.3). Catalysed by adenylate kinase: adk (J5A60_05805).
  IMP <=> 1-(5'-Phosphoribosyl)-5-formamido-4-imidazolecarboxamide. IMP + H2O <=> 1-(5'-Phosphoribosyl)-5-formamido-4-imidazolecarboxamide (R01127, EC 3.5.4.10). Catalysed by phosphoribosylaminoimidazolecarboxamide formyltransferase / IMP cyclohydrolase: purH (J5A60_06455).
  IMP <=> Xanthosine 5'-phosphate. IMP + NAD+ + H2O <=> Xanthosine 5'-phosphate + NADH + H+ (R01130, EC 1.1.1.205). Catalysed by IMP dehydrogenase: guaB (J5A60_05745).
  Xanthosine 5'-phosphate <=> Xanthine. Xanthosine 5'-phosphate + Diphosphate <=> Xanthine + 5-Phospho-alpha-D-ribose 1-diphosphate (R02142, EC 2.4.2.22, 2.4.2.8). Catalysed by hypoxanthine phosphoribosyltransferase: hpt (J5A60_06920); xanthine phosphoribosyltransferase: gpt (J5A60_08690).
  Xanthosine 5'-phosphate <=> Xanthosine. Xanthosine 5'-phosphate + H2O <=> Xanthosine + Orthophosphate (R02719, EC 3.1.3.5). Catalysed by 5'/3'-nucleotidase: surE (J5A60_09145).
  Xanthosine <=> Xanthine. Xanthosine + Orthophosphate <=> Xanthine + alpha-D-Ribose 1-phosphate (R02297, EC 2.4.2.1). Catalysed by purine-nucleoside phosphorylase: deoD (J5A60_00645).
  L-Asparagine <=> L-Aspartate. ATP + L-Aspartate + Ammonia <=> AMP + Diphosphate + L-Asparagine (R00483, EC 6.3.1.1). Catalysed by aspartate--ammonia ligase: J5A60_00670.
  5-Phosphoribosylamine <=> 5-Phospho-alpha-D-ribose 1-diphosphate. 5-Phosphoribosylamine + Diphosphate + L-Glutamate <=> L-Glutamine + 5-Phospho-alpha-D-ribose 1-diphosphate + H2O (R01072, EC 2.4.2.14). Catalysed by amidophosphoribosyltransferase: purF (J5A60_04175).
  L-Leucine <=> 4-Methyl-2-oxopentanoate. L-Leucine + 2-Oxoglutarate <=> 4-Methyl-2-oxopentanoate + L-Glutamate (R01090, EC 2.6.1.42). Catalysed by branched-chain amino acid aminotransferase: J5A60_05405.
  alpha-D-Glucose <=> beta-D-Glucose (R01602, EC 5.1.3.3). Catalysed by aldose 1-epimerase: galM (J5A60_02760).
  5-Phosphoribosylamine <=> 5'-Phosphoribosylglycinamide. ATP + 5-Phosphoribosylamine + Glycine <=> ADP + Orthophosphate + 5'-Phosphoribosylglycinamide (R04144, EC 6.3.4.13). Catalysed by phosphoribosylamine---glycine ligase: purD (J5A60_06450).
  5'-Phosphoribosylglycinamide <=> 5'-Phosphoribosyl-N-formylglycinamide. 10-Formyltetrahydrofolate + 5'-Phosphoribosylglycinamide <=> Tetrahydrofolate + 5'-Phosphoribosyl-N-formylglycinamide (R04325, EC 2.1.2.2). Catalysed by phosphoribosylglycinamide formyltransferase 1: purN (J5A60_08195).
  5'-Phosphoribosyl-N-formylglycinamide <=> 2-(Formamido)-N1-(5'-phosphoribosyl)acetamidine. ATP + 5'-Phosphoribosyl-N-formylglycinamide + L-Glutamine + H2O <=> ADP + Orthophosphate + 2-(Formamido)-N1-(5'-phosphoribosyl)acetamidine + L-Glutamate (R04463, EC 6.3.5.3). Catalysed by phosphoribosylformylglycinamidine synthase: purL (J5A60_01935).
  2-(Formamido)-N1-(5'-phosphoribosyl)acetamidine <=> Aminoimidazole ribotide. ATP + 2-(Formamido)-N1-(5'-phosphoribosyl)acetamidine <=> ADP + Orthophosphate + Aminoimidazole ribotide (R04208, EC 6.3.3.1). Catalysed by phosphoribosylformylglycinamidine cyclo-ligase: purM (J5A60_08190).
  Aminoimidazole ribotide <=> 5-Carboxyamino-1-(5-phospho-D-ribosyl)imidazole. ATP + Aminoimidazole ribotide + HCO3- <=> ADP + Orthophosphate + 5-Carboxyamino-1-(5-phospho-D-ribosyl)imidazole (R07404, EC 6.3.4.18). Catalysed by 5-(carboxyamino)imidazole ribonucleotide synthase: purK (J5A60_04710).
  5-Carboxyamino-1-(5-phospho-D-ribosyl)imidazole <=> 1-(5-Phospho-D-ribosyl)-5-amino-4-imidazolecarboxylate (R07405, EC 5.4.99.18). Catalysed by 5-(carboxyamino)imidazole ribonucleotide mutase: purE (J5A60_04705).
  1-(5-Phospho-D-ribosyl)-5-amino-4-imidazolecarboxylate <=> 1-(5'-Phosphoribosyl)-5-amino-4-(N-succinocarboxamide)-imidazole. ATP + 1-(5-Phospho-D-ribosyl)-5-amino-4-imidazolecarboxylate + L-Aspartate <=> ADP + Orthophosphate + 1-(5'-Phosphoribosyl)-5-amino-4-(N-succinocarboxamide)-imidazole (R04591, EC 6.3.2.6). Catalysed by phosphoribosylaminoimidazole-succinocarboxamide synthase: J5A60_05975.
  1-(5'-Phosphoribosyl)-5-amino-4-(N-succinocarboxamide)-imidazole <=> 1-(5'-Phosphoribosyl)-5-amino-4-imidazolecarboxamide. 1-(5'-Phosphoribosyl)-5-amino-4-(N-succinocarboxamide)-imidazole <=> Fumarate + 1-(5'-Phosphoribosyl)-5-amino-4-imidazolecarboxamide (R04559, EC 4.3.2.2). Catalysed by adenylosuccinate lyase: purB (J5A60_07815).
  1-(5'-Phosphoribosyl)-5-amino-4-imidazolecarboxamide <=> 1-(5'-Phosphoribosyl)-5-formamido-4-imidazolecarboxamide. 10-Formyltetrahydrofolate + 1-(5'-Phosphoribosyl)-5-amino-4-imidazolecarboxamide <=> Tetrahydrofolate + 1-(5'-Phosphoribosyl)-5-formamido-4-imidazolecarboxamide (R04560, EC 2.1.2.3). Catalysed by phosphoribosylaminoimidazolecarboxamide formyltransferase / IMP cyclohydrolase: purH.
  5'-Phosphoribosylglycinamide <=> 5'-Phosphoribosyl-N-formylglycinamide. Formate + ATP + 5'-Phosphoribosylglycinamide <=> ADP + Orthophosphate + 5'-Phosphoribosyl-N-formylglycinamide (R06974, EC 6.3.1.21). Catalysed by phosphoribosylglycinamide formyltransferase 2: purT (J5A60_00200).
  UDP-glucose <=> D-Glucose 1-phosphate. UTP + D-Glucose 1-phosphate <=> Diphosphate + UDP-glucose (R00289, EC 2.7.7.9). Catalysed by UTP--glucose-1-phosphate uridylyltransferase: galU (J5A60_08255).
  D-Fructose <=> D-Fructose 6-phosphate. ATP + D-Fructose <=> ADP + D-Fructose 6-phosphate (R00760, EC 2.7.1.4). Catalysed by fructokinase: J5A60_05300.
  Sucrose <=> D-Fructose. Sucrose + H2O <=> D-Fructose + D-Glucose (R00801, EC 3.2.1.26). Catalysed by beta-fructofuranosidase: J5A60_05305.
  Enzyme N6-(dihydrolipoyl)lysine + NAD+ <=> Enzyme N6-(lipoyl)lysine + NADH + H+ (R07618, EC 1.8.1.4). Catalysed by dihydrolipoyl dehydrogenase: lpdA.

Other genes on the map:
  glpE (J5A60_02910): thiosulfate sulfurtransferase GlpE [K02439; EC 2.8.1.1]
  glpE (J5A60_07280): thiosulfate sulfurtransferase GlpE [K02439; EC 2.8.1.1]
  plsX (J5A60_01650): phosphate acyltransferase PlsX [K03621; EC 2.3.1.274]

Modules complete in this genome:
  Valine/isoleucine biosynthesis, pyruvate => valine / 2-oxobutanoate => isoleucine (M00019)
  Cysteine biosynthesis, serine => cysteine (M00021)
  Tryptophan biosynthesis, chorismate => tryptophan (M00023)
  Riboflavin biosynthesis, plants and bacteria, GTP => riboflavin/FMN/FAD (M00125)
  Threonine biosynthesis, aspartate => homoserine => threonine (M00018)
  Heme biosynthesis, plants and bacteria, glutamate => heme (M00121)
  Leucine biosynthesis, 2-oxoisovalerate => 2-oxoisocaproate (M00432)
